One subsystem of bin3.fa_assembly.RAST.mdl (vicru93/Community-scale-metabolic-modelling-in-AD), a genome-scale metabolic model of an organism or community that the file does not name: 11 reactions and 13 genes.
The model file names no subsystems; reactions are grouped by the subsystem or pathway that their identifiers have in BiGG, VMH, KEGG or MetaCyc, so a group may be only a fragment of its pathway.

reaction | equation | compartment | EC | gene rule | PMID
D-ribulose 5-phosphate formate-lyase (L-3,4-dihydroxybutan-2-one 4-phosphate-forming) | D-Ribulose5-phosphate → Formate + H+ + 3-4-dihydroxy-2-butanone4-phosphate | cytosol | 4.1.99.12 | bin3.fa_assembly.RAST.CDS.2108 and bin3.fa_assembly.RAST.CDS.2108_mRNA | -
5-amino-6-(D-ribitylamino)uracil butanedionetransferase | 4--1-D-Ribitylamino-5-aminouracil + 3-4-dihydroxy-2-butanone4-phosphate → 2 H2O + Phosphate + H+ + 6-7-Dimethyl-8--1-D-ribityllumazine | cytosol | 2.5.1.78 | bin3.fa_assembly.RAST.CDS.1128 and bin3.fa_assembly.RAST.CDS.1128_mRNA | -
6,7-Dimethyl-8-(1-D-ribityl)lumazine:6,7-dimethyl-8-(1-D-ribityl)lumazine 2,3-butanediyltransferase | H+ + 2 6-7-Dimethyl-8--1-D-ribityllumazine → Riboflavin + 4--1-D-Ribitylamino-5-aminouracil | cytosol | 2.5.1.9 | bin3.fa_assembly.RAST.CDS.1129 and bin3.fa_assembly.RAST.CDS.1129_mRNA | -
CTP:riboflavin 5'-phosphotransferase | CTP + Riboflavin → FMN + H+ + CDP | cytosol | 2.7.1.161 | bin3.fa_assembly.RAST.CDS.2107 | -
ATP:FMN adenylyltransferase | ATP + FMN → PPi + FAD | cytosol | 2.7.7.2 | bin3.fa_assembly.RAST.CDS.1126_mRNA and bin3.fa_assembly.RAST.CDS.1126 | -
5-amino-6-(5-phosphoribitylamino)uracil:NADP+ 1'-oxidoreductase | NADP + 5-Amino-6--5-phosphoribitylaminouracil ⇌ NADPH + H+ + 5-Amino-6--5-phosphoribosylaminouracil | cytosol | 1.1.1.193 | bin3.fa_assembly.RAST.CDS.3118_mRNA and bin3.fa_assembly.RAST.CDS.3118 | -
pyrimidine phosphatase | H2O + 5-Amino-6--5-phosphoribitylaminouracil → Phosphate + 4--1-D-Ribitylamino-5-aminouracil | cytosol | 3.1.3.-, 3.1.3.104 | - | -
GTP 8,9-hydrolase (phosphate-forming) | 3 H2O + GTP → 2-Amino-5-formylamino-6-(5-phosphoribosylamino)pyrimidin-4(3H)-one + 2 Phosphate + 2 H+ | cytosol | 3.5.4.29 | - | -
2-amino-5-formylamino-6-(5-phospho-D-ribosylamino)pyrimidin-4(3H)-one amidohydrolase | H2O + 2-Amino-5-formylamino-6-(5-phosphoribosylamino)pyrimidin-4(3H)-one → Formate + H+ + 2,5-Diamino-6-(5'-phosphoribosylamino)-4-pyrimidineone | cytosol | 3.5.1.102 | - | -
2,5-diamino-6-(5-phospho-D-ribitylamino)pyrimidin-4(3H)-one:NAD+ 1'-oxidoreductase | NADH + H+ + 2,5-Diamino-6-(5'-phosphoribosylamino)-4-pyrimidineone ⇌ NAD + 2,5-diamino-6-ribitylamino-4(3H)-pyrimidinone 5'-phosphate | cytosol | 1.1.1.302 | bin3.fa_assembly.RAST.CDS.957 and bin3.fa_assembly.RAST.CDS.957_mRNA | -
2,5-Diamino-6-hydroxy-4-(5-phosphoribosylamino)-pyrimidine 2-aminohydrolase | H2O + H+ + 2,5-Diamino-6-(5'-phosphoribosylamino)-4-pyrimidineone → NH3 + 5-Amino-6--5-phosphoribosylaminouracil | cytosol | 3.5.4.26 | - | -

Subsystem: Riboflavin metabolism